1193532.0 (lanl/friendlyNets): Glyoxylate and dicarboxylate metabolism
Organism: uncultured Butyricicoccus sp.
7 reactions and 11 genes.
The model file names no subsystems; reactions are grouped by the subsystem or pathway that their identifiers have in BiGG, VMH, KEGG or MetaCyc, so a group may be only a fragment of its pathway.

- (R)-3-Hydroxybutanoyl-CoA <-> Crotonyl-CoA + H2O in the cytosol. (3R)-3-Hydroxybutanoyl-CoA hydro-lyase (EC 4.2.1.55), encoded by SCJ56528.1.
- Glycerate + NAD <-> Tartronate semialdehyde + NADH + H+ in the cytosol. (R)-Glycerate:NAD+ oxidoreductase (EC 1.1.1.60), encoded by SCI69571.1 or SCJ53659.1.
- Hydroxypyruvate <-> Tartronate semialdehyde in the cytosol. hydroxypyruvate aldose-ketose-isomerase (EC 5.3.1.22), encoded by SCI71777.1.
- NADP + Glycerate <-> NADPH + H+ + Tartronate semialdehyde in the cytosol. (R)-Glycerate:NADP+ oxidoreductase (EC 1.1.1.60), encoded by SCI69571.1 or SCJ53659.1.
- Tartrate -> Oxaloacetate + H2O in the cytosol. (R,R)-tartrate hydro-lyase (oxaloacetate-forming) (EC 4.2.1.32), encoded by SCJ08179.1 or SCI46116.1.
- 4-Hydroxy-2-oxoglutarate <-> Glyoxalate + Pyruvate in the cytosol. 4-hydroxy-2-oxoglutarate glyoxylate-lyase (pyruvate-forming) (EC 4.1.3.16, 4.1.3.42), encoded by (SCI79916.1 or SCI79881.1) and (SCI79916.1 or SCI79881.1).
- 2-Phosphoglycolate + H2O -> Glycolate + Phosphate in the cytosol. 2-Phosphoglycolate phosphohydrolase (EC 3.1.3.18), encoded by SCI36503.1 or SCJ30643.1 or SCJ25802.1.